Naphthalene degradation in Staphylococcus aureus M0239
Subsystem of AGORA2 Staphylococcus aureus M0239, a genome-scale metabolic model of Staphylococcus aureus M0239, version 2.01. It holds 3 reactions and 1 gene.

1. salicylate,NADH:oxygen oxidoreductase, EC 1.14.13.1
   4-Hydroxymethylsalicylate + 2 H+ + NADH + O2 → 4-Hydroxymethylcatechol + CO2 + H2O + NAD+  (cytosol)
   Genes: SY7_RS12405

2. salicylate,NADH:oxygen oxidoreductase, EC 1.14.13.1
   2 H+ + m-Cresotic acid + NADH + O2 → 4-Methylcatechol + CO2 + H2O + NAD+  (cytosol)
   Genes: SY7_RS12405

3. salicylate,NADH:oxygen oxidoreductase, EC 1.14.13.1
   3-Methylsalicylate + 2 H+ + NADH + O2 → 3-Methylcatechol + CO2 + H2O + NAD+  (cytosol)
   Genes: SY7_RS12405